28110.68 (emmamglass/ProbioticsAndWomensHealth): Fructose and mannose metabolism
Organism: Francisella philomiragia
9 reactions and 12 genes.
The model file names no subsystems; reactions are grouped by the subsystem or pathway that their identifiers have in BiGG, VMH, KEGG or MetaCyc, so a group may be only a fragment of its pathway.
Gene identifiers with a prefix, such as ful:C4N20_04100, appear to be sequence matches in KEGG and can belong to other species.

- D-Mannose1-phosphate + GTP => PPi + GDP-mannose in the cytosol. Mannose-1-Phosphate Guanylyltransferase (EC 2.7.7.13), encoded by ful:C4N20_04100 or fpz:LA55_1663.
- GDP-mannose => GDP-4-dehydro-D-rhamnose + H2O in the cytosol. GDP-D-mannose 4,6-dehydratase (EC 4.2.1.47), encoded by fpz:LA55_1662 or hty:BN2458_PEG0800.
- NADPH + H+ + GDP-4-dehydro-D-rhamnose <=> GDP-L-fucose + NADP in the cytosol. GDP-L-fucose synthase (EC 1.1.1.271), encoded by fpm:LA56_940.
- Levan + H2O <=> D-Fructose in the cytosol. beta-D-Fructan fructohydrolase (EC 3.2.1.80), encoded by marf:CJ739_2575.
- ATP + D-Fructose <=> ADP + H+ + 6-O-phosphonato-beta-D-fructofuranose in the cytosol. ATP:D-fructose 6-phosphotransferase (EC 2.7.1.1, 2.7.1.4), encoded by fpm:LA56_137.
- D-mannose-6-phosphate <=> 6-O-phosphonato-beta-D-fructofuranose in the cytosol. D-mannose-6-phosphate aldose-ketose-isomerase (EC 5.3.1.8), encoded by fph:Fphi_0428 or taa:NMY3_02944.
- Protein N-pros-phosphohistidine + D-Fructose <=> D-fructose-1-phosphate + Protein histidine in the cytosol. Protein-N(pai)-phosphohistidine:sugar N(pai)-phosphotransferase (EC 2.7.1.69), encoded by proc:Ptc2401_00376.
- D-fructose-1-phosphate <=> Glycerone-phosphate + D-Glyceraldehyde in the cytosol. D-Fructose 1-phosphate D-glyceraldehyde-3-phosphate-lyase (EC 4.1.2.13), encoded by fph:Fphi_1359.
- D-Mannose1-phosphate <=> D-mannose-6-phosphate in the cytosol. D-Mannose 6-phosphate 1,6-phosphomutase (EC 5.4.2.8), encoded by fmi:F0R74_05895.

Genes: fpz:LA55_1662, hty:BN2458_PEG0800, ful:C4N20_04100, fpz:LA55_1663, marf:CJ739_2575, fpm:LA56_940, fpm:LA56_137, fph:Fphi_0428, taa:NMY3_02944, fmi:F0R74_05895, proc:Ptc2401_00376, fph:Fphi_1359